Tryptophan metabolism in Aggregatibacter aphrophilus (strain NJ8700)
Subsystem of Path2Models BMID000000140465, a genome-scale metabolic model of Aggregatibacter aphrophilus (strain NJ8700). It holds 1 reaction and 1 gene.
The model assigns no subsystems; reactions are grouped by the KEGG pathway of their KEGG reaction, so a group may be only a fragment of its pathway. Arrows are two-way because the pipeline did not curate directions.

reaction | equation | compartment | EC | gene rule | PMID
MNXR32513_i: L-Tryptophan:2-oxoglutarate aminotransferase | 2-oxoglutarate + L-tryptophan zwitterion <=> 3-(indol-3-yl)pyruvate + L-glutamate | intracellular | 2.6.1.27 | MetaCyc_GHVL_763_MONOMER | -